De Novo Triacylglycerol Biosynthesis TG(21:0/18:0/i-22:0) (SMP0102242, PW103282)

Organism: Mus musculus
Category: Metabolic

Steps
1. NADH + Dihydroxyacetone phosphate + Hydrogen Ion => NAD + Glycerol 3-phosphate; enzyme: Glycerol-3-phosphate dehydrogenase [NAD(+)], cytoplasmic (Gpd1)
2. Heneicosanoyl-CoA + Glycerol 3-phosphate => Coenzyme A + LPA(21:0/0:0); enzyme: Glycerol-3-phosphate acyltransferase 1, mitochondrial (Gpam)
3. Transport: LPA(21:0/0:0) [Mitochondrial Outer Membrane] => LPA(21:0/0:0) [Endoplasmic Reticulum Membrane]
4. Stearoyl-CoA + LPA(21:0/0:0) => Coenzyme A + PA(21:0/18:0); enzyme: 1-acyl-sn-glycerol-3-phosphate acyltransferase beta (Agpat2)
5. Water + PA(21:0/18:0) => DG(21:0/18:0/0:0) + Phosphate; enzyme: Phosphatidate phosphatase LPIN1 (Lpin1)
6. DG(21:0/18:0/0:0) + Isodocosanoyl-CoA => Coenzyme A + TG(21:0/18:0/i-22:0); enzyme: Diacylglycerol O-acyltransferase 1 (Dgat1)

Linked pathways
Glycolysis via Dihydroxyacetone phosphate

Proteins
Diacylglycerol O-acyltransferase 1 (Dgat1, Q9Z2A7); Glycerol-3-phosphate acyltransferase 1, mitochondrial (Gpam, Q61586); Phosphatidate phosphatase LPIN1 (Lpin1, Q91ZP3); 1-acyl-sn-glycerol-3-phosphate acyltransferase beta (Agpat2, Q8K3K7); Glycerol-3-phosphate dehydrogenase [NAD(+)], cytoplasmic (Gpd1, P13707)

Metabolites
Coenzyme A; DG(21:0/18:0/0:0); Dihydroxyacetone phosphate; Glycerol 3-phosphate; Heneicosanoyl-CoA; Hydrogen Ion; Isodocosanoyl-CoA; LPA(21:0/0:0); NAD; NADH; PA(21:0/18:0); Phosphate; Stearoyl-CoA; TG(21:0/18:0/i-22:0); Water

Description
A triglyceride (TG, triacylglycerol, TAG, or triacylglyceride) is an ester derived from glycerol and three fatty acids. Triglycerides are the main constituents of body fat in humans and other animals, as well as vegetable fat. They are also present in the blood to enable the bidirectional transference of adipose fat and blood glucose from the liver, and are a major component of human skin oils (Wikipedia). De novo biosynthesis of triglycerides is also known as the phosphatidic acid pathway, and it is mainly associated with the liver and adipose tissue. All membrane-localized enzymes are coloured dark green in the image. First, dihydroxyacetone phosphate (or glycerone phosphate) from glycolysis is used by the cytosolic enzyme glycerol-3-phosphate dehydrogenase [NAD(+)] to synthesize sn-glycerol 3-phosphate. Second, the mitochondrial outer membrane enzyme glycerol-3-phosphate acyltransferase esterifies an acyl-group to the sn-1 position of sn-glycerol 3-phosphate to form 1-acyl-sn-glycerol 3-phosphate (lysophosphatidic acid or LPA). The next three steps are localized to the endoplasmic reticulum membrane. The enzyme 1-acyl-sn-glycerol-3-phosphate acyltransferase converts LPA into phosphatidic acid (1,2-diacyl-sn-glycerol 3-phosphate) by esterifying an acyl-group to the sn-2 position of the glycerol backbone. Next, magnesium-dependent phosphatidate phosphatase catalyzes the conversion of phosphatidic acid into diacylglycerol. Last, the enzyme diacylglycerol O-acyltransferase synthesizes triacylglycerol from diacylglycerol and a fatty acyl-CoA.